One subsystem of Generated by homology with MetaCyc database (JunGeng/Microbiota-D3), a genome-scale metabolic model of Segatella copri DSM 18205: 5 reactions and 5 genes.

1. alanine racemase, EC 5.1.1.1
   L-alanine ⇌ D-alanine  (system)
   Genes: alr

2. alanine aminotransferase;alanine:2-oxoglutarate aminotransferase;alanine transaminase;glutamatemdashpyruvate aminotransferase;L-alanine:2-oxoglutarate aminotransferase, EC 2.6.1.2
   2-oxoglutarate + L-alanine ⇌ L-glutamate + pyruvate  (system)
   Genes: LK433_RS11350

3. aspartate aminotransferase;aspartate transaminase, EC 2.6.1.1
   2-oxoglutarate + L-aspartate ⇌ L-glutamate + oxaloacetate  (system)
   Genes: LK433_RS00020

4. malate dehydrogenase;malate dehydrogenase (NAD-linked);malate dehydrogenase (NAD), EC 1.1.1.37
   (S)-malate + NAD+ ⇌ NADH + oxaloacetate + H+  (system)
   Genes: LK433_RS00625

5. pyruvate kinase, EC 2.7.1.40
   ADP + phosphoenolpyruvate + H+ → ATP + pyruvate  (system)
   Genes: pyk

Subsystem: anaerobic energy metabolism (invertebrates, cytosol)